One subsystem of JX_bin_33_pep (JianfengLiu1/Biohydrogen_GEMs_iMeta), a genome-scale metabolic model of an organism or community that the file does not name: 3 reactions and 2 genes.
The model file names no subsystems; reactions are grouped by the subsystem or pathway that their identifiers have in BiGG, VMH, KEGG or MetaCyc, so a group may be only a fragment of its pathway.

1. Acetyl-CoA synthetase, EC 6.2.1.1
   Acetate + ATP + CoA → Acetyl-CoA + AMP + Diphosphate  (cytosol)
   Genes: JX_bin_33_GM000752
   Rhea 23176, 23177; KEGG R00235; MetaNetX MNXR95413

2. ITPOXAL
   CO2 + IDP + Phosphoenolpyruvate → ITP + Oxaloacetate  (cytosol)

3. Sodium transport out via ABC system, EC 3.6.3.15, 3.6.3.7
   ATP [cytosol] + H2O [cytosol] + Sodium [cytosol] → ADP [cytosol] + H+ [cytosol] + Sodium [extracellular space] + Phosphate [cytosol]
   Genes: JX_bin_33_GM001367
   Rhea 14633, 14634; MetaNetX MNXR101802

Genes: JX_bin_33_GM000752, JX_bin_33_GM001367

Subsystem: Pyruvate metabolism